Organism: Bos taurus
Category: Metabolic

Summary:
A triglyceride (TG, triacylglycerol, TAG, or triacylglyceride) is an ester derived from glycerol and three fatty acids. Triglycerides are the main constituents of body fat in humans and other animals, as well as vegetable fat. They are also present in the blood to enable the bidirectional transference of adipose fat and blood glucose from the liver, and are a major component of human skin oils (Wikipedia). De novo biosynthesis of triglycerides is also known as the phosphatidic acid pathway, and it is mainly associated with the liver and adipose tissue. All membrane-localized enzymes are coloured dark green in the image. First, dihydroxyacetone phosphate (or glycerone phosphate) from glycolysis is used by the cytosolic enzyme glycerol-3-phosphate dehydrogenase [NAD(+)] to synthesize sn-glycerol 3-phosphate. Second, the mitochondrial outer membrane enzyme glycerol-3-phosphate acyltransferase esterifies an acyl-group to the sn-1 position of sn-glycerol 3-phosphate to form 1-acyl-sn-glycerol 3-phosphate (lysophosphatidic acid or LPA). The next three steps are localized to the endoplasmic reticulum membrane. The enzyme 1-acyl-sn-glycerol-3-phosphate acyltransferase converts LPA into phosphatidic acid (1,2-diacyl-sn-glycerol 3-phosphate) by esterifying an acyl-group to the sn-2 position of the glycerol backbone. Next, magnesium-dependent phosphatidate phosphatase catalyzes the conversion of phosphatidic acid into diacylglycerol. Last, the enzyme diacylglycerol O-acyltransferase synthesizes triacylglycerol from diacylglycerol and a fatty acyl-CoA.

Proteins:
Glycerol-3-phosphate dehydrogenase [NAD(+)], cytoplasmic (GPD1, Q5EA88); Dihydroxyacetone phosphate acyltransferase (GNPAT, A4IF87); Lipin 1 (LPIN1, E1BPE8); Diacylglycerol O-acyltransferase 1 (DGAT1, Q8MK44); 1-acyl-sn-glycerol-3-phosphate acyltransferase alpha (AGPAT1, Q95JH2)

Metabolites:
Coenzyme A; DG(18:2(9Z,12Z)/20:1(11Z)/0:0); Dihydroxyacetone phosphate; Glycerol 3-phosphate; Gondoyl-CoA; Hydrogen Ion; LPA(18:2(9Z,12Z)/0:0); Linoleoyl-CoA; NAD; NADH; Nervonoyl-CoA; PA(18:2(9Z,12Z)/20:1(11Z)); Phosphate; TG(18:2(9Z,12Z)/20:1(11Z)/24:1(15Z)); Water

Steps:
1. NADH + Dihydroxyacetone phosphate + Hydrogen Ion => NAD + Glycerol 3-phosphate; enzyme: Glycerol-3-phosphate dehydrogenase [NAD(+)], cytoplasmic (GPD1)
2. Linoleoyl-CoA + Glycerol 3-phosphate => Coenzyme A + LPA(18:2(9Z,12Z)/0:0); enzyme: Dihydroxyacetone phosphate acyltransferase (GNPAT)
3. Transport: LPA(18:2(9Z,12Z)/0:0) [Mitochondrial Outer Membrane] => LPA(18:2(9Z,12Z)/0:0) [Endoplasmic Reticulum Membrane]
4. Gondoyl-CoA + LPA(18:2(9Z,12Z)/0:0) => Coenzyme A + PA(18:2(9Z,12Z)/20:1(11Z)); enzyme: 1-acyl-sn-glycerol-3-phosphate acyltransferase alpha (AGPAT1)
5. Water + PA(18:2(9Z,12Z)/20:1(11Z)) => DG(18:2(9Z,12Z)/20:1(11Z)/0:0) + Phosphate; enzyme: Lipin 1 (LPIN1)
6. Nervonoyl-CoA + DG(18:2(9Z,12Z)/20:1(11Z)/0:0) => Coenzyme A + TG(18:2(9Z,12Z)/20:1(11Z)/24:1(15Z)); enzyme: Diacylglycerol O-acyltransferase 1 (DGAT1)

Linked pathways:
Glycolysis via Dihydroxyacetone phosphate

References:
PMID 8944226

Pathway: De Novo Triacylglycerol Biosynthesis TG(18:2(9Z,12Z)/20:1(11Z)/24:1(15Z)) (SMP0075490, PW076506)